One subsystem of AGORA2 Escherichia coli KTE45, a genome-scale metabolic model of Escherichia coli KTE45, version 2.01: 16 reactions and 24 genes.

1. 3,4-Dihydroxy-2-butanone-4-phosphate synthase, EC 4.1.99.12
   D-ribulose 5-phosphate(2-) -> 3,4-dihydroxy-2-butanone 4-phosphate + Formate + proton  (cytosol)
   Genes: 1169362.3.3784_6.peg

2. riboflavin synthase, EC 2.5.1.9
   4-(1-D-Ribitylamino)-5-aminouracil + 3,4-dihydroxy-2-butanone 4-phosphate -> 6,7-Dimethyl-8-(1-D-ribityl)lumazine + 2 Water + hydrogenphosphate  (cytosol)
   Genes: 1169362.3.995_8.peg

3. riboflavin synthase, EC 2.5.1.9
   2 6,7-Dimethyl-8-(1-D-ribityl)lumazine -> 4-(1-D-Ribitylamino)-5-aminouracil + Riboflavin  (cytosol)
   Genes: 1169362.3.2261_10.peg

4. CTP:riboflavin 5-phosphotransferase
   CTP + Riboflavin <-> CDP + FMN + proton  (cytosol)
   Genes: WP_001296434.1

5. Acid Phosphatase (FMN), EC 3.1.3.2
   FMN + Water -> hydrogenphosphate + Riboflavin  (cytosol)
   Genes: WP_000985545.1

6. Riboflavin Kinase, EC 2.7.1.26
   ATP + Riboflavin -> ADP + FMN + proton  (cytosol)
   Genes: 1169362.3.605_19_17.peg

7. FMN Adenylyltransferase, EC 2.7.7.2
   ATP + FMN + proton -> Flavin adenine dinucleotide oxidized + Diphosphate  (cytosol)
   Genes: 1169362.3.605_19_17.peg

8. FMN reductase, EC 1.5.1.29
   FMN + proton + Nicotinamide adenine dinucleotide - reduced -> Reduced FMN + Nicotinamide adenine dinucleotide  (cytosol)
   Genes: WGK_RS15410 or WP_001179442.1 or WP_001028095.1

9. diaminohydroxyphosphoribosylaminopryrimidine deaminase (25drapp), EC 3.5.4.26
   2,5-Diamino-6-(ribosylamino)-4-(3H)-pyrimidinone 5-phosphate + Water + proton -> 5-Amino-6-(5-phosphoribosylamino)uracil + Ammonium  (cytosol)
   Genes: 1169362.3.994_2_5.peg

10. 5-amino-6-(5-phosphoribosylamino)uracil reductase, EC 1.1.1.193
   5-Amino-6-(5-phosphoribosylamino)uracil + proton + Nicotinamide adenine dinucleotide phosphate - reduced -> 5-Amino-6-(5-phosphoribitylamino)uracil + Nicotinamide adenine dinucleotide phosphate  (cytosol)
   Genes: 1169362.3.994_2_5.peg

11. pyrimidine phosphatase, EC 3.1.3.-
   5-Amino-6-(5-phosphoribitylamino)uracil + Water -> 4-(1-D-Ribitylamino)-5-aminouracil + hydrogenphosphate  (cytosol)
   Genes: WP_001350296.1

12. Ferroxidase, EC 1.16.3.1
   4 Fe2+ + 4 proton + O2 -> 4 Fe3+ + 2 Water  (cytosol)
   Genes: WGK_RS16250

13. GTP cyclohydrolase II, EC 3.5.4.25
   GTP + 3 Water -> 2,5-Diamino-6-hydroxy-4-(5-phosphoribosylamino)-pyrimidine + Formate + 2 proton + Diphosphate  (cytosol)
   Genes: 1169362.3.1967.peg

14. diaminohydroxyphosphoribosylaminopyrimidine deaminase, EC 3.5.4.26
   2,5-Diamino-6-hydroxy-4-(5-phosphoribosylamino)-pyrimidine + Water + proton -> 5-Amino-6-(5-phosphoribosylamino)uracil + Ammonium  (cytosol)
   Genes: (WGK_RS17955 and WGK_RS17955) or (WGK_RS05650 or WP_001296347.1)

15. GTP diphosphokinase, EC 2.7.6.5
   ATP + GTP -> AMP + Guanosine 3-diphosphate 5-triphosphate + proton  (cytosol)
   Genes: WGK_RS06135 or WGK_RS01715 or WP_000226815.1

16. 5-Nucleotidase (dTMP), EC 3.1.3.35, 3.1.3.5, 3.1.3.89
   Water + NMN -> hydrogenphosphate + N-Ribosylnicotinamide  (cytosol)
   Genes: (WGK_RS00175 or WGK_RS17620 or WGK_RS00170 or WGK_RS00160) or WGK_RS21575

Genes: WP_000985545.1, 1169362.3.994_2_5.peg, 1169362.3.3784_6.peg, WGK_RS17955, WGK_RS05650, WP_001296347.1, WGK_RS16250, 1169362.3.605_19_17.peg, WGK_RS15410, WP_001179442.1, WP_001028095.1, 1169362.3.1967.peg, WGK_RS06135, WGK_RS01715, WP_000226815.1, WGK_RS00175, WGK_RS17620, WGK_RS00170, WGK_RS00160, WGK_RS21575, WP_001350296.1, WP_001296434.1, 1169362.3.995_8.peg, 1169362.3.2261_10.peg

Subsystem: Vitamin B2 metabolism